Path2Models BMID000000141724: Propanoate metabolism
Organism: Methylomonas methanica (strain MC09)
10 reactions and 15 genes.
The model assigns no subsystems; reactions are grouped by the KEGG pathway of their KEGG reaction, so a group may be only a fragment of its pathway. Arrows are two-way because the pipeline did not curate directions.

reaction | equation | compartment | EC | gene rule | PMID
MNXR358_i: Acetyl-CoA:carbon-dioxide ligase (ADP-forming) | H(+) + malonyl-CoA(5-) + ADP + phosphate <=> acetyl-CoA(4-) + ATP + bicarbonate | intracellular | 6.4.1.2 | Metme_0607 or Metme_1743 or Metme_1744 or Metme_3400 | -
MNXR3548_i: (2S,3R)-3-Hydroxybutane-1,2,3-tricarboxylate hydro-lyase | (2S,3R)-3-hydroxybutane-1,2,3-tricarboxylate <=> (Z)-but-2-ene-1,2,3-tricarboxylate + H2O | intracellular | 4.2.1.99 | Metme_2548 or MetaCyc_GH4A_2571_MONOMER | -
MNXR5887_i: ATP:propanoate adenylyltransferase | H(+) + ATP + propionate <=> diphosphate(3-) + propanoyl-AMP(1-) | intracellular | 2.8.3.1, 6.2.1.1, 6.2.1.17 | Metme_2399 | -
MNXR5630_i: Propionyladenylate:CoA propionyltransferase | H(+) + AMP + propionyl-CoA(4-) <=> CoA + propanoyl-AMP(1-) | intracellular | 6.2.1.1, 6.2.1.17 | Metme_2399 | -
MNXR4375_i: ATP:propanoate phosphotransferase | ATP + propionate <=> propanoyl phosphate + ADP | intracellular | 2.7.2.1, 2.7.2.15 | Metme_2768 or MetaCyc_GH4A_2793_MONOMER | -
MNXR4501_i: propanoyl-CoA:phosphate propanoyltransferase | CoA + propanoyl phosphate <=> propionyl-CoA(4-) + phosphate | intracellular | 2.3.1.8, 2.3.1.n10 | Metme_2766 | -
MNXR8529_i: 1-aminocyclopropane-1-carboxylate aminohydrolase (isomerizing) | NH4(+) + 2-oxobutanoate <=> 1-aminocyclopropanecarboxylic acid zwitterion + H2O | intracellular | 3.5.99.7 | Metme_2621 or MetaCyc_GH4A_2645_MONOMER | -
MNXR15038_i: Propane-1,3-diol:NAD+ 1-oxidoreductase | H(+) + NADH(2-) + propanal <=> propan-1-ol + NAD(+) | intracellular | 1.1.1.1, 1.1.1.202 | MetaCyc_GH4A_4370_MONOMER | -
MNXR4958_i: Succinate:CoA ligase (ADP-forming) | ADP + phosphate + succinyl-CoA(5-) <=> CoA + succinate(2-) + ATP | intracellular | 6.2.1.4, 6.2.1.5 | Metme_0541 or Metme_0542 | -
MNXR55927_i: Succinate:CoA ligase (GDP-forming) | H(+) + CoA + succinate(2-) + GTP <=> GDP(2-) + phosphate + succinyl-CoA(5-) | intracellular | 6.2.1.4 | Metme_0541 or Metme_0542 | -